Alternate Carbon Metabolism in Escherichia coli (genome 562.28692)
Subsystem of BiGGr 562_28692, a genome-scale metabolic model of Escherichia coli (genome 562.28692). It holds 208 reactions and 208 genes.
The model file names no subsystems; reactions are grouped by the subsystem or pathway that their identifiers have in BiGG, VMH, KEGG or MetaCyc, so a group may be only a fragment of its pathway.

- alpha-D-ribose 1-phosphate(2-) <-> D-ribofuranose 5-phosphate(2-) in the cytosol. phosphopentomutase (EC 5.4.2, 5.4.2.2, 5.4.2.7), encoded by AADPMOIP_04419.
- water + D-ribofuranose 5-phosphate(2-) -> hydrogenphosphate + D-ribofuranose in the cytosol. ribose 5-phosphate phosphatase, encoded by AADPMOIP_03501 or AADPMOIP_00937 or AADPMOIP_03719 or AADPMOIP_01411 or AADPMOIP_05191.
- ATP(4-) + D-ribofuranose -> ADP(3-) + hydron + D-ribofuranose 5-phosphate(2-) in the cytosol. ribokinase (EC 2.7.1.15), encoded by AADPMOIP_05137.
- ADP(3-) + propanoyl phosphate(2-) <-> ATP(4-) + propionate in the cytosol. Propionate kinase (EC 2.7.2.15), encoded by AADPMOIP_00325.
- ATP(4-) + D-xylulose -> ADP(3-) + hydron + D-xylulose 5-phosphate(2-) in the cytosol. xylulokinase (EC 2.7.1.17), encoded by AADPMOIP_04336 or AADPMOIP_05329.
- ATP(4-) + alpha-D-galactose <-> ADP(3-) + alpha-D-galactose 1-phosphate(2-) + hydron in the cytosol. galactokinase (EC 2.7.1.6), encoded by AADPMOIP_03639.
- alpha-D-galactose 1-phosphate(2-) + UDP-alpha-D-glucose(2-) <-> D-glucopyranose 1-phosphate(2-) + UDP-alpha-D-galactose(2-) in the cytosol. UDPglucose--hexose-1-phosphate uridylyltransferase (EC 2.7.7.12), encoded by AADPMOIP_03638.
- D-glucopyranose 1-phosphate(2-) <-> D-glucopyranose 6-phosphate(2-) in the cytosol. phosphoglucomutase (EC 5.4.2.2, 5.4.2.5, 5.4.2.8), encoded by AADPMOIP_00937 or AADPMOIP_03706 or AADPMOIP_02631.
- D-glucopyranose 6-phosphate(2-) + UDP-alpha-D-glucose(2-) -> hydron + alpha,alpha-trehalose 6-phosphate(2-) + UDP(3-) in the cytosol. alpha,alpha-trehalose-phosphate synthase (UDP-forming) (EC 2.4.1.15), encoded by AADPMOIP_01875.
- trans-cinnamate + hydron + NADH(2-) + dioxygen -> (E)-3-[(5S,6R)-5,6-dihydroxycyclohexa-1,3-dienyl]acrylate + NAD(1-) in the cytosol. Cinnamate dioxygenase (EC 1.14.12.19), encoded by AADPMOIP_01124 and AADPMOIP_01128 and AADPMOIP_01126 and AADPMOIP_01127.
- (E)-3-[(5S,6R)-5,6-dihydroxycyclohexa-1,3-dienyl]acrylate + NAD(1-) -> trans-caffeate + hydron + NADH(2-) in the cytosol. 2,3-dihydroxycinnamate dehydrogenase (EC 1.3.1.87), encoded by AADPMOIP_01125.
- trans-caffeate + dioxygen -> hydron + 2-hydroxy-6-oxonona-2,4,7-trienedioate in the cytosol. 2,3-dihydroxycinnamate 1,2-dioxygenase (EC 1.13.11.16), encoded by AADPMOIP_04065.
- hydron + (S)-lactaldehyde + NADH(2-) <-> (S)-propane-1,2-diol + NAD(1-) in the cytosol. lacaldehyde reductase (S-propane-1,2-diol forming) (EC 1.1.1.77), encoded by AADPMOIP_00816.
- butanal + water + NAD(1-) -> butyrate + 2 hydron + NADH(2-) in the cytosol. aldehyde dehydrogenase (butanal, NAD), no gene assigned.
- acetyl-CoA(4-) + butyrate -> acetate + butyryl-CoA(4-) in the cytosol. Acetyl-CoA:butyrate-CoA transferase (EC 2.8.3.8), encoded by GAP.
- D-glyceraldehyde + hydron + NADH(2-) <-> glycerol + NAD(1-) in the cytosol. alcohol dehydrogenase (glycerol) (EC 1.1.1.21, 1.1.1.72), encoded by AADPMOIP_02448 or AADPMOIP_02712.
- ATP(4-) + glycerol -> ADP(3-) + sn-glycerol 3-phosphate(2-) + hydron in the cytosol. glycerol kinase (EC 2.7.1.30), encoded by AADPMOIP_04958.
- sn-glycerol 3-phosphate(2-) + water -> glycerol + hydrogenphosphate in the cytosol. glycerol-3-phosphatase (EC 3.1.3.2, 3.1.3.21), encoded by AADPMOIP_03501 or AADPMOIP_03719.
- glycerol + NAD(1-) -> dihydroxyacetone + hydron + NADH(2-) in the cytosol. Glycerol dehydrogenase (EC 1.1.1.6), encoded by AADPMOIP_04935.
- dihydroxyacetone + phosphonatoenolpyruvate -> glycerone phosphate(2-) + pyruvate in the cytosol. Dihydroxyacetone phosphotransferase (EC 2.7.1.121), encoded by AADPMOIP_02753 and AADPMOIP_02755 and AADPMOIP_01248 and AADPMOIP_01249 and AADPMOIP_02754.
- L-rhamnulose 1-phosphate(2-) <-> glycerone phosphate(2-) + (S)-lactaldehyde in the cytosol. Rhamnulose-1-phosphate aldolase (EC 4.1.2.19), encoded by AADPMOIP_04981.
- D-tagatofuranose 1,6-bisphosphate(4-) <-> glycerone phosphate(2-) + glyceraldehyde 3-phosphate(2-) in the cytosol. Tagatose-bisphosphate aldolase (EC 4.1.2.40), encoded by (AADPMOIP_00311 and AADPMOIP_00304) or (AADPMOIP_01600 and AADPMOIP_01599).
- sn-glycerol 3-phosphate(2-) + NADP(3-) <-> glycerone phosphate(2-) + hydron + NADPH(4-) in the cytosol. glycerol-3-phosphate dehydrogenase (NADP) (EC 1.1.1.94), encoded by AADPMOIP_05280.
- L-fuculose 1-phosphate(2-) <-> glycerone phosphate(2-) + (S)-lactaldehyde in the cytosol. L-fuculose 1-phosphate aldolase (EC 4.1.2.17), encoded by AADPMOIP_00885 or AADPMOIP_00815.
- glycerone phosphate(2-) + water -> dihydroxyacetone + hydrogenphosphate in the cytosol. alkaline phosphatase (EC 3.1.3, 3.1.3.1, 3.1.3.2), encoded by AADPMOIP_00937.
- water + (S)-lactaldehyde + NAD(1-) -> 2 hydron + (S)-lactate + NADH(2-) in the cytosol. lactaldehyde dehydrogenase (EC 1.2.1.22), encoded by AADPMOIP_02510.
- NAD(1-) + D-glucitol 6-phosphate(2-) <-> beta-D-fructofuranose 6-phosphate(2-) + hydron + NADH(2-) in the cytosol. sorbitol-6-phosphate dehydrogenase (EC 1.1.1.140), encoded by AADPMOIP_00921.
- alpha-D-mannose 6-phosphate(2-) <-> beta-D-fructofuranose 6-phosphate(2-) in the cytosol. mannose-6-phosphate isomerase (EC 5.3.1.8), encoded by AADPMOIP_02233.
- D-mannitol 1-phosphate(2-) + NAD(1-) <-> beta-D-fructofuranose 6-phosphate(2-) + hydron + NADH(2-) in the cytosol. mannitol-1-phosphate 5-dehydrogenase (EC 1.1.1.17), encoded by AADPMOIP_05291.
- beta-D-fructofuranose 6-phosphate(2-) + water -> beta-D-fructofuranose + hydrogenphosphate in the cytosol. D-fructose 6-phosphate phosphatase, encoded by AADPMOIP_03501 or AADPMOIP_05191 or AADPMOIP_00937 or AADPMOIP_01411 or AADPMOIP_05063.
- D-glucopyranose <-> beta-D-fructofuranose in the cytosol. xylose isomerase (EC 5.3.1.5), encoded by AADPMOIP_05328.
- ATP(4-) + beta-D-fructofuranose -> ADP(3-) + beta-D-fructofuranose 6-phosphate(2-) + hydron in the cytosol. hexokinase (D-fructose:ATP) (EC 2.7.1.1, 2.7.1.4), encoded by AADPMOIP_04027.
- D-psicose 6-phosphate(2-) <-> beta-D-fructofuranose 6-phosphate(2-) in the cytosol. Allulose 6-phosphate epimerase (EC 5.1.3, 5.1.3.-), encoded by AADPMOIP_04784.
- galactitol 1-phosphate(2-) + NAD(1-) <-> hydron + NADH(2-) + D-tagatopyranose 1-phosphate(2-) in the cytosol. Galactitol-1-phosphate dehydrogenase (EC 1.1.1.251, 1.1.1.), encoded by AADPMOIP_01604.
- D-mannonate + NAD(1-) <-> D-fructofuranuronate + hydron + NADH(2-) in the cytosol. Mannonate oxidoreductase (EC 1.1.1.57), encoded by AADPMOIP_02369 and AADPMOIP_02370.
- D-glucopyranuronate <-> D-fructofuranuronate in the cytosol. glucuronate isomerase (D-glucuronate) (EC 5.3.1.12), encoded by AADPMOIP_00350.
- D-altronate + NAD(1-) <-> hydron + NADH(2-) + D-tagaturonate in the cytosol. tagaturonate reductase (EC 1.1.1.58), encoded by AADPMOIP_02401.
- 2-dehydro-L-idonate + hydron + NADH(2-) -> L-idonate + NAD(1-) in the cytosol. 2-dehydro-L-gulonate reductase (NADH), encoded by AADPMOIP_05340.
- 5-dehydro-D-gluconate + hydron + NADH(2-) <-> L-idonate + NAD(1-) in the cytosol. L-idonate 5-dehydrogenase (EC 1.1.1.264, 1.1.1.366), encoded by GAP.
- 3-(cis-5,6-dihydroxycyclohexa-1,3-dienyl)propanoate + NAD(1-) -> 3-(2,3-dihydroxyphenyl)propanoate + hydron + NADH(2-) in the cytosol. 2,3-dihydroxyphenylpropionate dehydrogenase (EC 1.3.1.87), encoded by AADPMOIP_01125.
- 3-(2,3-dihydroxyphenyl)propanoate + dioxygen -> hydron + 2-hydroxy-6-oxonona-2,4-dienedioate in the cytosol. 2,3-dihydroxypheylpropionate 1,2-dioxygenase (EC 1.13.11.16), encoded by AADPMOIP_04065.
- 2,5-didehydro-D-gluconate + hydron + NADPH(4-) -> 5-dehydro-D-gluconate + NADP(3-) in the cytosol. 2,5-diketo-D-gluconate reductase (NADPH) (EC 1.1.1, 1.1.1.215), encoded by AADPMOIP_05340.
- D-gluconate + NAD(1-) <-> 5-dehydro-D-gluconate + hydron + NADH(2-) in the cytosol. 5-keto-D-gluconate 5-reductase, encoded by AADPMOIP_00751.
- 5-dehydro-D-gluconate + hydron + NADPH(4-) -> L-idonate + NADP(3-) in the cytosol. L-indonate 5-dehydrogenase (NADP) (EC 1.1.1.264), encoded by GAP.
- acetaldehyde + water + NADP(3-) -> acetate + 2 hydron + NADPH(4-) in the cytosol. aldehyde dehydrogenase (acetaldehyde, NADP) (EC 1.2.1.-, 1.2.1.4, 1.2.1.5), encoded by AADPMOIP_05305 or AADPMOIP_00425 or AADPMOIP_00431 or AADPMOIP_03927 or AADPMOIP_04531.
- 2-dehydro-L-idonate + hydron + NADPH(4-) -> L-idonate + NADP(3-) in the cytosol. 2-dehydro-L-gulonate reductase (NADPH), encoded by AADPMOIP_05340.
- gamma-glutamyl-gamma-aminobutyraldehyde + water + NADP(3-) <-> 4-(L-gamma-glutamylamino)butanoate + 2 hydron + NADPH(4-) in the cytosol. gamma-glutamyl-gamma aminobutyric acid dehydrogenase (EC 1.2.1.-), encoded by AADPMOIP_02648.
- 4-(L-gamma-glutamylamino)butanoate + water -> gamma-aminobutyric acid + L-glutamate(1-) in the cytosol. gamma-glutamyl-gamma-aminobutyric acid hydrolase (EC 3.5.1.94), encoded by AADPMOIP_02650.
- ATP(4-) + L-glutamate(1-) + 1,4-butanediammonium -> ADP(3-) + gamma-L-glutamylputrescinium(1+) + hydron + hydrogenphosphate in the cytosol. gamma glutamyl putrescine synthase (EC 6.3.1.11), encoded by AADPMOIP_02651.
- gamma-L-glutamylputrescinium(1+) + water + dioxygen -> gamma-glutamyl-gamma-aminobutyraldehyde + hydrogen peroxide + ammonium in the cytosol. gamma glutamyl putrescine oxidase, encoded by AADPMOIP_02647.
- hydron + 3-hydroxypyruvate + NADPH(4-) -> D-glycerate + NADP(3-) in the cytosol. Hydroxypyruvate reductase (NADPH) (EC 1.1.1, 1.1.1.79, 1.1.1.81), encoded by AADPMOIP_02961 or AADPMOIP_05340.
- water + NADP(3-) + propanal -> 2 hydron + NADPH(4-) + propionate in the cytosol. aldehyde dehydrogenase (propanal, NADP), encoded by AADPMOIP_05305 or AADPMOIP_04531 or AADPMOIP_00425.
- 3-dehydro-L-gulonate 6-phosphate + hydron -> carbon dioxide + L-xylulose 5-phosphate(2-) in the cytosol. 3-keto-L-gulonate 6-phosphate decarboxylase (EC 4.1.1.85), encoded by AADPMOIP_04603 or AADPMOIP_05312.
- L-xylulose 5-phosphate(2-) -> L-ribulose 5-phosphate(2-) in the cytosol. L-xylulose 5-phosphate 3-epimerase (EC 5.-.-.-, 5.1.3.22), encoded by AADPMOIP_04602 or AADPMOIP_05311.
- L-ribulose 5-phosphate(2-) <-> D-xylulose 5-phosphate(2-) in the cytosol. L-ribulose-phosphate 4-epimerase (EC 5.1.3.4), encoded by AADPMOIP_04338 or AADPMOIP_04601 or AADPMOIP_05310.
- 2,3-diketogulonate + hydron + NADH(2-) -> 3-dehydro-L-gulonate + NAD(1-) in the cytosol. 2,3 dioxo-L-gulonate reductase (EC 1.1.1.130), encoded by AADPMOIP_05318.
- 3-dehydro-L-gulonate + ATP(4-) -> 3-dehydro-L-gulonate 6-phosphate + ADP(3-) + hydron in the cytosol. 3-keto-L-gulonate kinase (EC 2.7.1.53), encoded by AADPMOIP_05313.
- 2,5-didehydro-D-gluconate + hydron + NADPH(4-) -> 2-dehydro-L-idonate + NADP(3-) in the cytosol. 2,5-diketo-D-gluconate reductase, encoded by AADPMOIP_00424 or AADPMOIP_04194.
- 2-dehydro-L-idonate + hydron + NADH(2-) -> D-gluconate + NAD(1-) in the cytosol. 2-Dehydro-L-gulonate reductase to gluconate (NADH), encoded by AADPMOIP_05340.
- NAD(1-) + (-)-ureidoglycolate -> hydron + NADH(2-) + oxalurate in the cytosol. ureidoglycolate dehydrogenase (EC 1.1.1.154, 1.1.1.350), encoded by AADPMOIP_03907.
- 3-(3-hydroxyphenyl)propanoate + hydron + NADH(2-) + dioxygen -> 3-(2,3-dihydroxyphenyl)propanoate + water + NAD(1-) in the cytosol. 3-(3-hydroxy-phenyl)propionate hydroxylase (EC 1.14.13.127), encoded by AADPMOIP_04066.
- (R)-malate(2-) + NAD(1-) -> carbon dioxide + NADH(2-) + pyruvate in the cytosol. malate decarboxylating oxidoreductase (decarboxylating) (EC 1.1.1.83), encoded by AADPMOIP_02044.
- hydron + 3-hydroxypyruvate + NADH(2-) -> D-glycerate + NAD(1-) in the cytosol. Hydroxypyruvate reductase (NADH) (EC 1.1.1.26, 1.1.1.29, 1.1.1.81), encoded by AADPMOIP_02961 or AADPMOIP_05340.
- L-galactonate + NAD(1-) -> hydron + NADH(2-) + D-tagaturonate in the cytosol. L-galactonate oxidoreductase (EC 1.1.1.), encoded by AADPMOIP_04446.
- hydron + NADH(2-) + dioxygen + 3-phenylpropionate -> 3-(cis-5,6-dihydroxycyclohexa-1,3-dienyl)propanoate + NAD(1-) in the cytosol. Phenylpropanoate Dioxygenase (EC 1.14.12.19), encoded by AADPMOIP_01124 and AADPMOIP_01128 and AADPMOIP_01126 and AADPMOIP_01127.
- water + NAD(1-) + phenylacetaldehyde <-> 2 hydron + NADH(2-) + phenylacetate in the cytosol. aldehyde dehydrogenase (phenylacetaldehyde, NAD) (EC 1.2.1.39, 1.2.1.5), encoded by AADPMOIP_02535.
- trans-3-coumarate + hydron + NADH(2-) + dioxygen -> trans-caffeate + water + NAD(1-) in the cytosol. 3-hydroxycinnamate hydroxylase (EC 1.14.13.127), encoded by AADPMOIP_04066.
- Cholate c + NAD(1-) -> 3alpha,12alpha-dihydroxy-7-oxo-5beta-cholanate + hydron + NADH(2-) in the cytosol. 7-?-hydroxysteroid dehydrogenase, encoded by AADPMOIP_02227.
- hydron + (R)-lactaldehyde + NADPH(4-) -> (R)-propane-1,2-diol + NADP(3-) in the cytosol. Propane-1,2-diol:NADP+ 1-oxidoreductase (EC 1.1.1), encoded by AADPMOIP_04087.
- 2-oxepin-2(3H)-ylideneacetyl-CoA(4-) + 2 water + NADP(3-) -> 3-oxo-5,6-dehydrosuberyl-CoA(5-) + 2 hydron + NADPH(4-) in the cytosol. oxepin-CoA hydrolase/ 3-oxo-5,6-dehydrosuberyl-CoA semialdehyde dehydrogenase (NADP+), encoded by AADPMOIP_02533.
- 3-oxo-5,6-dehydrosuberyl-CoA(5-) + coenzyme A(4-) -> 2,3-didehydroadipoyl-CoA(5-) + acetyl-CoA(4-) in the cytosol. 3-oxo-5,6-dehydrosuberyl-CoA thiolase (EC 2.3.1.223), encoded by AADPMOIP_02523 and AADPMOIP_02526.
- 2,3-didehydroadipoyl-CoA(5-) + water <-> (3S)-hydroxyadipyl-CoA(5-) in the cytosol. 2,3-dehydroadipyl-CoA hydratase (EC 4.2.1.17), encoded by AADPMOIP_02527.
- (3S)-hydroxyadipyl-CoA(5-) + NAD(1-) <-> hydron + NADH(2-) + 3-oxoadipyl-CoA(5-) in the cytosol. 3-hydroxyadipyl-CoA dehydrogenase (NAD+) (EC 1.1.1.157, 1.1.1.35), encoded by AADPMOIP_02525.
- hydron + (S)-methylmalonyl-CoA(5-) -> carbon dioxide + propionyl-CoA(4-) in the cytosol. Methylmalonyl-CoA decarboxylase (EC 4.1.1.41, 4.1.1.9), encoded by AADPMOIP_00661.
- propionyl-CoA(4-) + succinate(2-) -> propionate + succinyl-CoA(5-) in the cytosol. Propanoyl-CoA: succinate CoA-transferase (EC 2.8.3.1), encoded by AADPMOIP_00660.
- ATP(4-) + coenzyme A(4-) + propionate -> ADP(3-) + hydrogenphosphate + propionyl-CoA(4-) in the cytosol. acetate-CoA ligase (ADP-forming) (EC 6.2.1.13), encoded by AADPMOIP_04802 or AADPMOIP_04078.
- hydrogenphosphate + propionyl-CoA(4-) -> coenzyme A(4-) + propanoyl phosphate(2-) in the cytosol. Phosphate acetyltransferase (EC 2.3.1.222, 2.3.1.8), encoded by AADPMOIP_01407.
- ATP(4-) + coenzyme A(4-) + phenylacetate -> adenosine 5'-monophosphate(2-) + phenylacetyl-CoA(4-) + diphosphate(3-) in the cytosol. phenylacetate-CoA ligase (EC 6.2.1.30), encoded by AADPMOIP_02522.
- water + phenylacetyl-CoA(4-) -> coenzyme A(4-) + hydron + phenylacetate in the cytosol. phenylacetyl-CoA thioesterase, encoded by AADPMOIP_02524.
- acetyl-CoA(4-) + maltose <-> 1-O-acetylmaltose + coenzyme A(4-) in the cytosol. maltose O-acetyltransferase (EC 2.3.1.79), encoded by AADPMOIP_03961.
- acetyl-CoA(4-) + D-glucopyranose <-> 6-O-acetyl-beta-D-glucose + coenzyme A(4-) in the cytosol. D-glucose O-acetyltransferase (EC 2.3.1.79), encoded by AADPMOIP_03961.
- 2-oxobutanoate + coenzyme A(4-) -> formate + propionyl-CoA(4-) in the cytosol. 2-Oxobutanoate formate lyase (EC 2.3.1, 2.3.1.54), encoded by (AADPMOIP_03407 and AADPMOIP_03406 and AADPMOIP_01085) or (AADPMOIP_03407 and AADPMOIP_03406) or (AADPMOIP_03407 and AADPMOIP_00326).
- formyl-CoA(4-) + oxalate(2-) <-> formate + oxalyl-CoA(5-) in the cytosol. Formyl-CoA Transferase (EC 2.8.3.16), encoded by AADPMOIP_01290.
- hydron + oxalyl-CoA(5-) -> carbon dioxide + formyl-CoA(4-) in the cytosol. Oxalyl-CoA decarboxylase (EC 4.1.1.8), encoded by AADPMOIP_01291.
- water + oxaloacetate(2-) + propionyl-CoA(4-) -> 2-methylcitrate(3-) + coenzyme A(4-) + hydron in the cytosol. 2-methylcitrate synthase (EC 2.3.3.5), encoded by AADPMOIP_04080.
- 2-methylcitrate(3-) -> (Z)-but-2-ene-1,2,3-tricarboxylate + water in the cytosol. 2-methylcitrate dehydratase (EC 4.2.1.79), encoded by AADPMOIP_04079.
- (Z)-but-2-ene-1,2,3-tricarboxylate + water <-> (2S,3R)-3-hydroxybutane-1,2,3-tricarboxylate in the cytosol. 2-methylisocitrate dehydratase (EC 4.2.1.99), encoded by AADPMOIP_04284.
- (2S,3R)-3-hydroxybutane-1,2,3-tricarboxylate <-> pyruvate + succinate(2-) in the cytosol. methylisocitrate lyase (EC 4.1.3.30), encoded by AADPMOIP_04081.
- 6-phosphonato-2-dehydro-3-deoxy-D-galactate(3-) <-> glyceraldehyde 3-phosphate(2-) + pyruvate in the cytosol. 2-dehydro-3-deoxy-6-phosphogalactonate aldolase (EC 4.1.2.21, 4.1.2.55), encoded by AADPMOIP_05195.
- glyceraldehyde 3-phosphate(2-) + water -> D-glyceraldehyde + hydrogenphosphate in the cytosol. Glyceraldehyde-3-phosphate phosphatase, encoded by AADPMOIP_02112.
- 2-dehydro-3-deoxy-L-rhamnonate <-> (S)-lactaldehyde + pyruvate in the cytosol. 2-keto-3-deoxy-L-rhamnonate aldolase, encoded by AADPMOIP_01453.
- hydron + (S)-lactaldehyde + NADPH(4-) -> (S)-propane-1,2-diol + NADP(3-) in the cytosol. lacaldehyde reductase (S-propane-1,2-diol forming), encoded by AADPMOIP_04087.
- 3-hydroxypropanal + hydron + NADPH(4-) <-> propane-1,3-diol + NADP(3-) in the cytosol. 1,3-propanediol dehydrogenase, encoded by AADPMOIP_00425.
- NADP(3-) + propionyl-CoA(4-) <-> hydron + NADPH(4-) + acryloyl-CoA(4-) in the cytosol. acrylyl-CoA reductase (EC 1.3.1.-, 1.3.1.84), encoded by AADPMOIP_00194.
- 2,5-didehydro-D-gluconate + hydron + NADH(2-) -> 5-dehydro-D-gluconate + NAD(1-) in the cytosol. 2,5-diketo-D-gluconate reductase (NADH), encoded by AADPMOIP_05340.
- 5-dehydro-D-gluconate + hydron + NADPH(4-) -> D-gluconate + NADP(3-) in the cytosol. 5-dehydro-D-gluconate reductase (EC 1.1.1, 1.1.1.69), encoded by GAP.
- 3-hydroxypropanal + water + NAD(1-) -> 3-hydroxypropionate + 2 hydron + NADH(2-) in the cytosol. 3-Hydroxypropanal Dehydrogenase, encoded by AADPMOIP_02648.
- 2-dehydro-L-idonate + hydron + NADPH(4-) -> D-gluconate + NADP(3-) in the cytosol. 2-Dehydro-L-gulonate reductase to gluconate (NADPH), encoded by AADPMOIP_05340.
- curcumin + hydron + NADPH(4-) -> dihydrocurcumin + NADP(3-) in the cytosol. NADPH-dependent curcumin reductase, encoded by AADPMOIP_02478.
- dihydrocurcumin + hydron + NADPH(4-) -> NADP(3-) + tetrahydrocurcumin in the cytosol. NADPH-dependent dihydrocurcumin reductase, encoded by AADPMOIP_02478.
- hydron + NADH(2-) + 3-sulfolactaldehyde(1-) -> 3-sulfopropanediol(1-) + NAD(1-) in the cytosol. 3-sulfolactaldehyde reductase, encoded by AADPMOIP_05007.
- myo-inositol + dioxygen <-> D-glucopyranuronate + water + hydron in the cytosol. myo-Inositol:oxygen oxidoreductase (EC 1.13.99.1), encoded by AADPMOIP_05420.
- hydron + NADPH(4-) + dioxygen + phenylacetyl-CoA(4-) -> water + NADP(3-) + 2-(1,2-epoxy-1,2-dihydrophenyl)acetyl-CoA(4-) in the cytosol. ring 1,2-phenylacetyl-CoA epoxidase (NADPH), encoded by AADPMOIP_02529 and AADPMOIP_02532 and AADPMOIP_02528 and AADPMOIP_02531 and AADPMOIP_02530.
- 2-(1,2-epoxy-1,2-dihydrophenyl)acetyl-CoA(4-) <-> 2-oxepin-2(3H)-ylideneacetyl-CoA(4-) in the cytosol. ring 1,2-epoxyphenylacetyl-CoA isomerase (oxepin-CoA forming), encoded by AADPMOIP_02526.
- 2-dehydro-3-deoxy-D-arabinonate <-> (Z)-1,2-ethenediol + pyruvate in the cytosol. 2-dehydro-3-deoxy-D-arabinonate Aldolase, encoded by GAP.
- succinyl-CoA(5-) -> (S)-methylmalonyl-CoA(5-) in the cytosol. Methylmalonyl-CoA mutase, encoded by AADPMOIP_00663.
- acetoacetate + acetyl-CoA(4-) -> acetoacetyl-CoA(4-) + acetate in the cytosol. acetyl-CoA:acetoacetyl-CoA transferase (EC 2.8.3.8, 2.8.3.9), encoded by AADPMOIP_02146.
- acetyl-CoA(4-) + hexanoate -> acetate + hexanoyl-CoA(4-) in the cytosol. Acetyl-CoA:hexanoate-CoA transferase (EC 2.8.3.8), encoded by GAP.
- aldehydo-D-galacturonate <-> D-tagaturonate in the cytosol. glucuronate isomerase (D-galacturonate) (EC 5.3.1.12), encoded by AADPMOIP_00350.
- water + 2-hydroxy-6-oxonona-2,4-dienedioate -> hydron + 2-oxopent-4-enoate + succinate(2-) in the cytosol. 2-hydroxy-6-ketonona-2,4-dienedioic acid hydrolase (EC 3.7.1.14), encoded by AADPMOIP_04064.
- water + 2-oxopent-4-enoate -> (S)-4-hydroxy-2-oxopentanoate in the cytosol. 2-oxopent-4-enoate hydratase (EC 4.2.1.80), encoded by AADPMOIP_04063.
- (S)-4-hydroxy-2-oxopentanoate -> acetaldehyde + pyruvate in the cytosol. 4-hydroxy-2-oxopentanoate aldolase (EC 4.1.2, 4.1.2.n4, 4.1.3.39), encoded by AADPMOIP_04061.
- water + 2-hydroxy-6-oxonona-2,4,7-trienedioate -> fumarate(2-) + hydron + 2-oxopent-4-enoate in the cytosol. 2-hydroxy-6-ketononotrienedioate hydrolase (EC 3.7.1.14), encoded by AADPMOIP_04064.
- water + alpha,alpha-trehalose 6-phosphate(2-) -> D-glucopyranose 6-phosphate(2-) + D-glucopyranose in the cytosol. trehalose-6-phosphate hydrolase (EC 3.2.1.122, 3.2.1.93), encoded by AADPMOIP_04556.
- fructoselysine 6-phosphate(1-) + water <-> D-glucopyranose 6-phosphate(2-) + L-lysinium(1+) in the cytosol. Fructoselysine phosphate deglycase, encoded by AADPMOIP_00088.
- water + alpha,alpha-trehalose 6-phosphate(2-) -> hydrogenphosphate + alpha,alpha-trehalose in the cytosol. trehalose-phosphatase (EC 3.1.3.12), encoded by AADPMOIP_01874.
- water + alpha,alpha-trehalose -> 2 D-glucopyranose in the cytosol. alpha,alpha-trehalase (EC 3.2.1.28), encoded by AADPMOIP_05385.
- UDP-alpha-D-glucose(2-) <-> UDP-alpha-D-galactose(2-) in the cytosol. UDPglucose 4-epimerase (EC 5.1.3.2), encoded by AADPMOIP_03637.
- ATP(4-) + D-mannopyranose -> ADP(3-) + hydron + alpha-D-mannose 6-phosphate(2-) in the cytosol. hexokinase (D-mannose:ATP) (EC 2.7.1.1, 2.7.1.7), no gene assigned.
- alpha-D-mannose 1-phosphate(2-) <-> alpha-D-mannose 6-phosphate(2-) in the cytosol. phosphomannomutase (EC 5.4.2.8), encoded by AADPMOIP_01643.
- water + alpha-D-mannose 6-phosphate(2-) -> D-mannopyranose + hydrogenphosphate in the cytosol. mannose 6-phosphate phosphatase, encoded by AADPMOIP_03501 or AADPMOIP_02112 or AADPMOIP_05191 or AADPMOIP_05063.
- ATP(4-) + L-ribulose -> ADP(3-) + hydron + L-ribulose 5-phosphate(2-) in the cytosol. L-ribulokinase (L-ribulose) (EC 2.7.1.16), encoded by AADPMOIP_04336.
- 2-dehydro-3-deoxy-D-gluconate + ATP(4-) -> 2-dehydro-3-deoxy-6-phosphonato-D-gluconate(3-) + ADP(3-) + hydron in the cytosol. 2-dehydro-3-deoxygluconokinase (EC 2.7.1.178, 2.7.1.45), encoded by AADPMOIP_05378.
- ATP(4-) + beta-D-fructofuranose 1-phosphate(2-) -> ADP(3-) + beta-D-fructofuranose 1,6-bisphosphate(4-) + hydron in the cytosol. fructose-1-phosphate kinase (EC 2.7.1.56), encoded by AADPMOIP_01525.
- ATP(4-) + L-fuculose -> ADP(3-) + L-fuculose 1-phosphate(2-) + hydron in the cytosol. L-fuculokinase (EC 2.7.1.51), encoded by AADPMOIP_00812.
- N-acetyl-D-mannosamine + ATP(4-) -> N-acetyl-D-mannopyranosamine 6-phosphate(2-) + ADP(3-) + hydron in the cytosol. N-acetyl-D-mannosamine kinase (EC 2.7.1.60), encoded by AADPMOIP_00224.
- N-acetyl-D-mannopyranosamine 6-phosphate(2-) <-> N-acetyl-D-glucosamine 6-phosphate(2-) in the cytosol. N-acetylmannosamine 6-phosphate epimerase (EC 5.1.3.9), encoded by AADPMOIP_00223.
- N-acetyl-D-glucosamine 6-phosphate(2-) + water -> acetate + alpha-D-glucosamine 6-phosphate(1-) in the cytosol. N-acetylglucosamine-6-phosphate deacetylase (EC 3.5.1.25), encoded by AADPMOIP_03717.
- alpha-D-glucosamine 6-phosphate(1-) + water -> beta-D-fructofuranose 6-phosphate(2-) + ammonium in the cytosol. glucosamine-6-phosphate deaminase (EC 3.5.99.6), encoded by AADPMOIP_03716.
- 2-dehydro-3-deoxy-D-galactonate + ATP(4-) -> 6-phosphonato-2-dehydro-3-deoxy-D-galactate(3-) + ADP(3-) + hydron in the cytosol. 2-dehydro-3-deoxygalactonokinase (EC 2.7.1.178, 2.7.1.58), encoded by AADPMOIP_05194.
- ATP(4-) + fructosyllysine(1+) -> ADP(3-) + fructoselysine 6-phosphate(1-) + hydron in the cytosol. Fructoselysine Kinase, encoded by AADPMOIP_00086.
- ATP(4-) + alpha-D-ribose 1-phosphate(2-) -> ADP(3-) + hydron + alpha-D-ribose 1,5-bisphosphate(4-) in the cytosol. ribose 1-phosphokinase, no gene assigned.
- ATP(4-) + alpha-D-ribose 1,5-bisphosphate(4-) -> ADP(3-) + 5-O-phosphonato-alpha-D-ribofuranosyl diphosphate(5-) in the cytosol. ribose-1,5-bisphosphokinase (EC 2.7.4.23), encoded by AADPMOIP_04774.
- aldehydo-D-allose + ATP(4-) -> ADP(3-) + D-allose 6-phosphate(2-) + hydron in the cytosol. Allose kinase (EC 2.7.1.55), encoded by AADPMOIP_04785.
- D-allose 6-phosphate(2-) <-> D-psicose 6-phosphate(2-) in the cytosol. Allose 6-phosphate isomerase (EC 5.3.1.6), encoded by AADPMOIP_04778.
- ATP(4-) + L-rhamnulose -> ADP(3-) + hydron + L-rhamnulose 1-phosphate(2-) in the cytosol. rhamnulokinase (EC 2.7.1.5), encoded by AADPMOIP_04979.
- ATP(4-) + L-xylulose -> ADP(3-) + hydron + L-xylulose 5-phosphate(2-) in the cytosol. L-xylulokinase (EC 2.7.1.53), encoded by AADPMOIP_04336 or AADPMOIP_05313.
- ATP(4-) + 6-deoxy-6-sulfo-D-fructofuranose(1-) -> ADP(3-) + hydron + 6-deoxy-6-sulfo-D-fructofuranose 1-phosphate(3-) in the cytosol. 6-deoxy-6-sulfofructose kinase, encoded by AADPMOIP_05006.
- 6-deoxy-6-sulfo-D-fructofuranose 1-phosphate(3-) -> glycerone phosphate(2-) + 3-sulfolactaldehyde(1-) in the cytosol. 6-deoxy-6-sulfofructose-1-phosphate aldolase, encoded by AADPMOIP_05008.
- ATP(4-) + methylphosphonate(1-) -> adenine + alpha-D-ribose 1-methylphosphonate 5-triphosphate(5-) in the cytosol. ?-D-ribose 1-methylphosphonate 5-triphosphate synthase, encoded by AADPMOIP_04772 and AADPMOIP_04768 and AADPMOIP_04769 and AADPMOIP_04767.
- water + alpha-D-ribose 1-methylphosphonate 5-triphosphate(5-) -> hydron + diphosphate(3-) + alpha-D-ribose 1-methylphosphonate 5-phosphate(3-) in the cytosol. RPnTP hydrolase, encoded by AADPMOIP_04773.
- alpha-D-ribose 1-methylphosphonate 5-phosphate(3-) -> methane + 5-phosphonato-alpha-D-ribose cyclic-1,2-phosphate(3-) in the cytosol. carbon-phosphorous lyase, encoded by AADPMOIP_04770.
- water + 5-phosphonato-alpha-D-ribose cyclic-1,2-phosphate(3-) -> hydron + alpha-D-ribose 1,5-bisphosphate(4-) in the cytosol. 5-phospho-?-D-ribosyl 1,2-cyclic phosphate phosphodiesterase, encoded by AADPMOIP_04776.
- D-ribulose 5-phosphate(2-) <-> aldehydo-D-arabinose 5-phosphate(2-) in the cytosol. arabinose-5-phosphate isomerase (EC 5.3.1.13), encoded by AADPMOIP_00243 or AADPMOIP_00918.
- L-rhamnopyranose <-> L-rhamnulose in the cytosol. L-rhamnose isomerase (EC 5.3.1.14), encoded by AADPMOIP_04980.
- L-tartrate(2-) -> water + oxaloacetate(2-) in the cytosol. L(+)-tartrate dehydratase (EC 4.2.1.32), encoded by AADPMOIP_00379 and AADPMOIP_00380.
- D-mannonate -> 2-dehydro-3-deoxy-D-gluconate + water in the cytosol. D-mannonate hydrolyase (EC 4.2.1.8), encoded by AADPMOIP_04484.
- D-altronate -> 2-dehydro-3-deoxy-D-gluconate + water in the cytosol. altronate hydrolase (EC 4.2.1.7), encoded by AADPMOIP_00351.
- water + lactose -> alpha-D-galactose + D-glucopyranose in the cytosol. b-galactosidase (EC 3.2.1.108, 3.2.1.23), encoded by AADPMOIP_04069.
- D-xylopyranose <-> D-xylulose in the cytosol. xylose isomerase (EC 5.3.1.5), encoded by AADPMOIP_05328.
- 2-phosphonatoglycolate(3-) + water -> glycolate + hydrogenphosphate in the cytosol. Phosphoglycolate phosphatase (EC 3.1.3.18), encoded by AADPMOIP_00075.
- glycolate + ubiquinone-8 -> glyoxylate + ubiquinol-8 in the cytosol. Glycolate oxidase, encoded by AADPMOIP_00461 and AADPMOIP_00462 and AADPMOIP_00463.
- glycolate + menaquinone-8 -> glyoxylate + menaquinol-8 in the cytosol. Glycolate oxidase, encoded by AADPMOIP_00461 and AADPMOIP_00462 and AADPMOIP_00463.
- 2-demethylmenaquinone-8 + glycolate -> 2-demethylmenaquinol-8 + glyoxylate in the cytosol. Glycolate oxidase, encoded by AADPMOIP_00461 and AADPMOIP_00462 and AADPMOIP_00463.
- adenosine + water -> adenine + D-ribofuranose in the cytosol. adenosine hydrolase (EC 3.2.2.1, 3.2.2.7, 3.2.2.8), encoded by AADPMOIP_04368.
- aldehydo-L-arabinose <-> L-ribulose in the cytosol. L-arabinose isomerase (EC 5.3.1.4, 5.3.1.5), encoded by AADPMOIP_04337.
- alpha-L-fucose <-> L-fuculose in the cytosol. L-fucose isomerase (EC 5.3.1.3), encoded by AADPMOIP_00813.
- water + 2-O-(6-phospho-alpha-D-mannosyl)-D-glycerate -> D-glycerate + alpha-D-mannose 6-phosphate(2-) in the cytosol. 2-O-alpha-mannosyl-6-phosphate-D-glycerate hydrolase (EC 3.2.1.170), encoded by AADPMOIP_03665.
- N-acetyl-beta-muramate 6-phosphate + water -> N-acetyl-D-glucosamine 6-phosphate(2-) + (R)-lactate in the cytosol. N-acetylmuramate 6-phosphate hydrolase (EC 4.2.1.126), encoded by AADPMOIP_01237.
- cytidine + water -> cytosine + D-ribofuranose in the cytosol. Cytidine hydrolase (EC 3.2.2.3, 3.2.2.8), encoded by AADPMOIP_01531 or AADPMOIP_03739 or AADPMOIP_04368.
- 2-oxoglutarate(2-) + dioxygen + taurine -> ammonioacetaldehyde + carbon dioxide + hydron + sulfite + succinate(2-) in the cytosol. Taurine dioxygenase (EC 1.14.11.17), encoded by AADPMOIP_04049.
- 2-deoxy-alpha-D-ribose 1-phosphate(2-) <-> 2-deoxy-D-ribofuranose 5-phosphate(2-) in the cytosol. phosphopentomutase 2 (deoxyribose) (EC 5.4.2.7), encoded by AADPMOIP_04419.
- 2-deoxy-D-ribofuranose 5-phosphate(2-) -> acetaldehyde + glyceraldehyde 3-phosphate(2-) in the cytosol. deoxyribose-phosphate aldolase (EC 4.1.2.4), encoded by AADPMOIP_04421.
- N-acetyl-beta-neuraminate -> N-acetyl-D-mannosamine + pyruvate in the cytosol. N-Acetylneuraminate lyase (EC 4.1.3.3), encoded by AADPMOIP_00221.
- D-glucarate(2-) -> 5-dehydro-4-deoxy-D-glucarate(2-) + water in the cytosol. glucarate dehydratase (EC 4.2.1.40), encoded by AADPMOIP_00827 or AADPMOIP_00828.
- 5-dehydro-4-deoxy-D-glucarate(2-) -> 2-hydroxy-3-oxopropanoate + pyruvate in the cytosol. 5-dehydro-4-deoxyglucarate aldolase (EC 4.1.2.20), encoded by AADPMOIP_00317.
- 3-hydroxypyruvate <-> 2-hydroxy-3-oxopropanoate in the cytosol. hydroxypyruvate isomerase (EC 5.3.1.22), encoded by AADPMOIP_03915.
- arbutin 6-phosphate(2-) + water -> D-glucopyranose 6-phosphate(2-) + hydroquinone in the cytosol. Arbutin 6-phosphate glucohydrolase (EC 3.2.1.86), encoded by AADPMOIP_00678 or AADPMOIP_05168 or AADPMOIP_00910.
- 6 water + myo-inositol hexakisphosphate(12-) -> myo-inositol + 6 hydrogenphosphate in the periplasm. Phytase (periplasm), encoded by AADPMOIP_03255.
- water + alpha,alpha-trehalose -> 2 D-glucopyranose in the periplasm. alpha,alpha-trehalase (periplasm) (EC 3.2.1.28), encoded by AADPMOIP_02756.
- L-lyxopyranose -> L-xylulose in the cytosol. Lyxose isomerase (EC 5.3.1.-), encoded by AADPMOIP_04980.
- beta-D-galactose -> alpha-D-galactose in the periplasm. aldose-1-epimerase (EC 5.1.3.3), encoded by AADPMOIP_03640.
- water + UDP-alpha-D-galactose(2-) -> alpha-D-galactose 1-phosphate(2-) + 2 hydron + uridine 5'-monophosphate(2-) in the periplasm. UDPgalactose pyrophosphohydrolase (EC 3.6.1.45), encoded by AADPMOIP_03940.
- alpha-D-galactose 1-phosphate(2-) + water -> alpha-D-galactose + hydrogenphosphate in the periplasm. D-galactose 1-phosphatase (EC 3.1.3.94), encoded by AADPMOIP_03097.
- water + UDP-N-acetyl-alpha-D-glucosamine(2-) -> N-acetyl-alpha-D-glucosamine 1-phosphate(2-) + 2 hydron + uridine 5'-monophosphate(2-) in the periplasm. UDP-N-acetyl-D-glucosamine pyrophosphohydrolase (periplasm) (EC 3.6.1.45), encoded by AADPMOIP_03940.
- N-acetyl-alpha-D-glucosamine 1-phosphate(2-) + water -> N-acetyl-D-glucosamine + hydrogenphosphate in the periplasm. N-acetyl-D-glucosamine 1-phosphatase (periplasm) (EC 3.1.3.10), no gene assigned.
- water + UDP-N-acetyl-alpha-D-galactosamine(2-) -> N-acetyl-alpha-D-galactosamine 1-phosphate(2-) + 2 hydron + uridine 5'-monophosphate(2-) in the periplasm. UDP-N-acetyl-D-galactosamine pyrophosphohydrolase (periplasm) (EC 3.6.1.45), encoded by AADPMOIP_03940.
- N-acetyl-alpha-D-galactosamine 1-phosphate(2-) + water -> N-acetyl-alpha-D-galactosamine + hydrogenphosphate in the periplasm. N-acetyl-D-galactosamine 1-phosphatase (periplasm) (EC 3.1.3.10), no gene assigned.
- water + UDP-alpha-D-glucuronate(3-) -> 1-phosphonato-alpha-D-glucuronate(3-) + 2 hydron + uridine 5'-monophosphate(2-) in the periplasm. UDP-D-glucuronate pyrophosphohydrolase (periplasm), encoded by AADPMOIP_03940.
- 1-phosphonato-alpha-D-glucuronate(3-) + water -> D-glucopyranuronate + hydrogenphosphate in the periplasm. Glucuronate 1-phosphate phosphatase (periplasm), no gene assigned.
- water + lactose -> alpha-D-galactose + D-glucopyranose in the periplasm. b-galactosidase (EC 3.2.1.108, 3.2.1.23), encoded by AADPMOIP_01560.
- D-arabinopyranose <-> D-ribulose in the cytosol. L-fucose isomerase (EC 5.3.1.3), encoded by AADPMOIP_00813.
- water + D-ribofuranose 5-phosphate(2-) -> hydrogenphosphate + D-ribofuranose in the periplasm. ribose 5-phosphate phosphatase, encoded by AADPMOIP_04818 or AADPMOIP_04037.
- water + uridine -> D-ribofuranose + uracil in the cytosol. Uridine hydrolase (EC 3.2.2.3), encoded by AADPMOIP_01531 or AADPMOIP_03739 or AADPMOIP_04368.
- galactarate(2-) -> 5-dehydro-4-deoxy-D-glucarate(2-) + water in the cytosol. galactarate dehydratase (EC 4.2.1.42), encoded by AADPMOIP_00315.
- glycerol 2-phosphate(2-) + water -> glycerol + hydrogenphosphate in the periplasm. glycerol 2-phosphate phosphatase (periplasmic) (EC 3.1.3.19), encoded by AADPMOIP_04818 or AADPMOIP_04037.
- water + UDP-alpha-D-glucose(2-) -> D-glucopyranose 1-phosphate(2-) + 2 hydron + uridine 5'-monophosphate(2-) in the periplasm. UDPglucose pyrophosphohydrolase (EC 3.6.1.45, 3.6.1.8, 3.6.1.9), encoded by AADPMOIP_03940.
- D-galactonate -> 2-dehydro-3-deoxy-D-galactonate + water in the cytosol. galactonate dehydratase (EC 4.2.1.140, 4.2.1.6), encoded by AADPMOIP_05196.
- 2-deoxy-D-glucopyranose 6-phosphate(2-) + water -> 2-deoxy-D-glucopyranose + hydrogenphosphate in the cytosol. 2-deoxyglucose-6-phosphatase (EC 3.1.3.68), encoded by AADPMOIP_05063 or AADPMOIP_02112 or AADPMOIP_01411 or AADPMOIP_03973.
- 6-phosphonato-beta-D-glucosyl-(1->4)-D-glucose(2-) + water -> D-glucopyranose 6-phosphate(2-) + D-glucopyranose in the cytosol. 6-phospho-beta-glucosidase, encoded by AADPMOIP_02104 or AADPMOIP_00910 or AADPMOIP_05168.
- D-tartrate(2-) -> water + oxaloacetate(2-) in the cytosol. D(-)-tartrate dehydratase (EC 4.2.1.81), encoded by AADPMOIP_04746.
- psicosyllysine(1+) <-> fructosyllysine(1+) in the cytosol. fructoselysine 3-epimerase, encoded by AADPMOIP_00087.
- c-di-GMP(2-) + water -> pGpG(3-) + hydron in the cytosol. cyclic bis(3->5')diguanylate phosphodiesterase, encoded by AADPMOIP_01164 or AADPMOIP_02437 or AADPMOIP_05379 or AADPMOIP_02664 or AADPMOIP_04101.
- 6-phosphonatooxy-D-gluconate + water -> D-gluconate + hydrogenphosphate in the cytosol. Phosphogluconate phosphatase, encoded by AADPMOIP_05174 or AADPMOIP_00937.
- glycerol 2-phosphate(2-) + water -> glycerol + hydrogenphosphate in the cytosol. glycerol-2-phosphate phosphatase (EC 3.1.3.19), encoded by AADPMOIP_01133.
- 2,2'-dithiodiethanol + 2 glutathionate(1-) -> glutathione disulfide(2-) + 2 mercaptoethanol in the cytosol. 2-hydroxyethyldisulfide reductase, encoded by AADPMOIP_00444 or AADPMOIP_01402.
- D-5-phenylhydantoin + water -> N-carbamoyl-D-phenylglycine in the cytosol. phenylhydantoinase, encoded by AADPMOIP_00707.
- 3,4-dihydroxyphenylacetyl-CoA(4-) + water -> (3,4-dihydroxyphenyl)acetate + coenzyme A(4-) + hydron in the cytosol. hydroxyphenylacetyl-CoA thioesterase, encoded by AADPMOIP_02524.
- diacetylchitobiose-6'-phosphate(2-) + water -> acetate + N'-monoacetylchitobiose-6'-phosphate(1-) in the cytosol. chito-oligosaccharide mono-deacetylase, encoded by AADPMOIP_02105.
- water + N'-monoacetylchitobiose-6'-phosphate(1-) -> N-acetyl-D-glucosamine 6-phosphate(2-) + 2-ammonio-2-deoxy-D-glucopyranose in the cytosol. monoacetylchitobiose-6-phosphate hydrolase, encoded by AADPMOIP_02104.
- D-erythrose 4-phosphate(2-) + water -> D-erythrose + hydrogenphosphate in the cytosol. erythrose-4-phosphate phosphatase, encoded by AADPMOIP_03501 or AADPMOIP_01411 or AADPMOIP_00937 or AADPMOIP_05063 or AADPMOIP_02112.
- water + D-ribulose 5-phosphate(2-) -> hydrogenphosphate + D-ribulose in the cytosol. Ribulose-5-Phosphate Phosphatase, encoded by AADPMOIP_01411.
- 3-phosphonatooxypyruvate(3-) + water -> 3-hydroxypyruvate + hydrogenphosphate in the cytosol. 3-phosphohydroxypyruvate phosphatase, encoded by AADPMOIP_02031.
- water + 3-(alpha-D-6-sulfoquinovosyl)-sn-glycerol(1-) -> glycerol + 6-sulfo-alpha-D-quinovose(1-) in the cytosol. sulfoquinovosidase, encoded by AADPMOIP_05011.
- 6-sulfo-alpha-D-quinovose(1-) -> 6-deoxy-6-sulfo-D-fructofuranose(1-) in the cytosol. sulfoquinovose isomerase, encoded by AADPMOIP_05009.
- beta-D-fructofuranose 1-phosphate(2-) + water -> beta-D-fructofuranose + hydrogenphosphate in the cytosol. D-fructose 1-phosphate phosphatase, encoded by AADPMOIP_00937 or AADPMOIP_01411 or AADPMOIP_03501 or AADPMOIP_05191.
- D-xylonate <-> 2-dehydro-3-deoxy-D-arabinonate + water in the cytosol. D-xylonate dehydratase, encoded by GAP.
- L-rhamnonate <-> water + 2-dehydro-3-deoxy-L-rhamnonate in the cytosol. L-rhamnonate dehydratase, encoded by GAP.

Genes: AADPMOIP_02233, AADPMOIP_04336, AADPMOIP_05329, AADPMOIP_05137, AADPMOIP_04958, AADPMOIP_04419, AADPMOIP_00243, AADPMOIP_00918, AADPMOIP_00461, AADPMOIP_00462, AADPMOIP_00463, AADPMOIP_03716, AADPMOIP_05305, AADPMOIP_00425, AADPMOIP_00431, AADPMOIP_03927, AADPMOIP_04531, AADPMOIP_04980, AADPMOIP_04338, AADPMOIP_04601, AADPMOIP_05310, AADPMOIP_00379, AADPMOIP_00380, AADPMOIP_00317, AADPMOIP_03638, AADPMOIP_04484, AADPMOIP_00351, AADPMOIP_00350, AADPMOIP_05378, AADPMOIP_05328, AADPMOIP_01643, AADPMOIP_03637, AADPMOIP_04069, AADPMOIP_04556, AADPMOIP_03501, AADPMOIP_03719, AADPMOIP_01124, AADPMOIP_01128, AADPMOIP_01126, AADPMOIP_01127, AADPMOIP_01125, AADPMOIP_04027, AADPMOIP_00816, AADPMOIP_02448, AADPMOIP_02712, AADPMOIP_04981, AADPMOIP_00921, AADPMOIP_01604, AADPMOIP_02146, AADPMOIP_00311, AADPMOIP_00304, AADPMOIP_01600, AADPMOIP_01599, AADPMOIP_02369, AADPMOIP_02370, AADPMOIP_02401, AADPMOIP_00075, AADPMOIP_05340, AADPMOIP_02753, AADPMOIP_02755, AADPMOIP_01248, AADPMOIP_01249, AADPMOIP_02754, AADPMOIP_05195, AADPMOIP_04368, AADPMOIP_02961, AADPMOIP_03717, AADPMOIP_00937, AADPMOIP_03706, AADPMOIP_02631, AADPMOIP_01525, AADPMOIP_04603, AADPMOIP_05312, AADPMOIP_04602, AADPMOIP_05311, AADPMOIP_05318, AADPMOIP_01874, AADPMOIP_00424, AADPMOIP_04194, AADPMOIP_04337, AADPMOIP_05291, AADPMOIP_05280, AADPMOIP_00813, AADPMOIP_00812, AADPMOIP_00885, AADPMOIP_00815, AADPMOIP_04802, AADPMOIP_04078, AADPMOIP_04063, AADPMOIP_04061, AADPMOIP_04066, AADPMOIP_00660, AADPMOIP_04935, AADPMOIP_00224, AADPMOIP_04065, AADPMOIP_04081, AADPMOIP_04064, AADPMOIP_01407, AADPMOIP_03665, AADPMOIP_03907, AADPMOIP_00223, AADPMOIP_01237, AADPMOIP_01531, AADPMOIP_03739, AADPMOIP_04080, AADPMOIP_00325, AADPMOIP_04049, AADPMOIP_00221, AADPMOIP_00827, AADPMOIP_00828, AADPMOIP_02510, AADPMOIP_05194, AADPMOIP_00678, AADPMOIP_05168, AADPMOIP_00910, AADPMOIP_02522, AADPMOIP_03255, AADPMOIP_01875, AADPMOIP_04421, AADPMOIP_05385, AADPMOIP_02756, AADPMOIP_03961, AADPMOIP_02044, AADPMOIP_02650, AADPMOIP_00086, AADPMOIP_02648, AADPMOIP_03640, AADPMOIP_03940, AADPMOIP_01560, AADPMOIP_04818, AADPMOIP_04037, AADPMOIP_04774, AADPMOIP_02651, AADPMOIP_02112, AADPMOIP_05191, AADPMOIP_05063, AADPMOIP_05313, AADPMOIP_01411, AADPMOIP_00088, AADPMOIP_03097, AADPMOIP_04778, AADPMOIP_04785, AADPMOIP_04784, AADPMOIP_04087, AADPMOIP_04979, AADPMOIP_00315, AADPMOIP_00661, AADPMOIP_04079, AADPMOIP_03639, AADPMOIP_05196, AADPMOIP_02647, AADPMOIP_03915, AADPMOIP_03973, AADPMOIP_04284, AADPMOIP_03407, AADPMOIP_03406, AADPMOIP_01085, AADPMOIP_00326, AADPMOIP_02104, AADPMOIP_04746, AADPMOIP_00087, AADPMOIP_01291, AADPMOIP_04446, AADPMOIP_01164, AADPMOIP_02437, AADPMOIP_05379, AADPMOIP_02664, AADPMOIP_04101, AADPMOIP_02526, AADPMOIP_02533, AADPMOIP_02527, AADPMOIP_02535, AADPMOIP_00663, AADPMOIP_05174, AADPMOIP_05009, AADPMOIP_05008, AADPMOIP_01133, AADPMOIP_00444, AADPMOIP_01402, AADPMOIP_02227, AADPMOIP_00707, AADPMOIP_02524, AADPMOIP_00194, AADPMOIP_02105, AADPMOIP_02478, AADPMOIP_01453, AADPMOIP_00751, AADPMOIP_05006, AADPMOIP_05007, AADPMOIP_04770, AADPMOIP_05420, AADPMOIP_02031, AADPMOIP_05011, AADPMOIP_04772, AADPMOIP_04768, AADPMOIP_04769, AADPMOIP_04767, AADPMOIP_04773, AADPMOIP_04776, AADPMOIP_01290, AADPMOIP_02529, AADPMOIP_02532, AADPMOIP_02528, AADPMOIP_02531, AADPMOIP_02530, AADPMOIP_02523, AADPMOIP_02525, GAP